Armatimonadota (hariszaf/metabolic_toy_model): Glyoxylate and dicarboxylate metabolism
Organism: an organism or community that the file does not name
3 reactions and 3 genes.
The model file names no subsystems; reactions are grouped by the subsystem or pathway that their identifiers have in BiGG, VMH, KEGG or MetaCyc, so a group may be only a fragment of its pathway.

1. hydrogen-peroxide:hydrogen-peroxide oxidoreductase (rxn00006_c0), EC 1.11.1.21, 1.11.1.6
   2 H2O + O2 -> 2 H2O2  (cytosol)
   Genes: ENSB:vM2cbXe6YaJIzM_

2. 2-Phosphoglycolate phosphohydrolase (rxn00980_c0), EC 3.1.3.18
   H2O + 2-Phosphoglycolate -> Phosphate + Glycolate  (cytosol)
   Genes: ENSB:VVdBaKBkDbbugHM

3. Glycolate:oxygen 2-oxidoreductase (rxn00333_c0), EC 1.1.3.15
   O2 + Glycolate -> H2O2 + Glyoxalate  (cytosol)
   Genes: ENSB:nv0wGMHM4-MO4CB

Genes: ENSB:vM2cbXe6YaJIzM_, ENSB:nv0wGMHM4-MO4CB, ENSB:VVdBaKBkDbbugHM